cleanWorkspace (franciscozorrilla/Chalmers-iGEM2018): Glycine, serine and threonine metabolism
Organism: an organism or community that the file does not name
45 reactions and 42 genes.

1. 4-hydroxy-L-threonine synthase (r_0069), EC 4.2.3.1
   4-(phosphonooxy)-L-threonine + H2O → 4-hydroxy-L-threonine + phosphate  (system)
   Genes: KQC45228.1
   Note: Included by getModelFromHomology

2. alanine glyoxylate aminotransferase (r_0156), EC 2.6.1.44
   glyoxylate + L-alanine → L-glycine + pyruvate  (system)
   Genes: KQC44185.1
   Note: Included by getModelFromHomology

3. 5-aminolevulinate synthase (r_0081), EC 2.3.1.37
   H+ + L-glycine + succinyl-CoA → 5-aminolevulinate + CO2 + CoA  (system)
   Genes: KQC44752.1
   Note: Included by getModelFromHomology

4. glycine cleavage system (r_0501), EC 1.4.4.2, 1.8.1.4, 2.1.2.10
   L-glycine + NAD + THF → 5,10-methylenetetrahydrofolate + ammonium + CO2 + NADH  (system)
   Genes: (KQC45714.1 and KQC44949.1 and KQC40606.1) or (KQC44174.1 and KQC41939.1)
   Note: Included by getModelFromHomology

5. glycine hydroxymethyltransferase (r_0502), EC 2.1.2.1
   L-serine + THF ⇌ 5,10-methylenetetrahydrofolate + H2O + L-glycine  (system)
   Genes: KQC42182.1 or KQC45660.1
   Note: Included by getModelFromHomology

6. glycine-cleavage complex (lipoamide) (r_0504), EC 1.4.4.2, 1.8.1.4, 2.1.2.10
   H+ + L-glycine + lipoamide → CO2 + S(8)-aminomethyldihydrolipoamide  (system)
   Genes: (KQC45714.1 and KQC44949.1 and KQC40606.1) or (KQC44174.1 and KQC41939.1)
   Note: Included by getModelFromHomology

7. glycine-cleavage system (lipoamide) (r_0509), EC 1.4.4.2, 1.8.1.4, 2.1.2.10
   S(8)-aminomethyldihydrolipoamide + THF → 5,10-methylenetetrahydrofolate + ammonium + dihydrolipoamide  (system)
   Genes: (KQC45714.1 and KQC44949.1 and KQC40606.1) or (KQC44174.1 and KQC41939.1)
   Note: Included by getModelFromHomology

8. glycine-cleavage complex (lipoamide) (r_0505), EC 1.2.4.2, 1.4.4.2, 1.8.1.4, 2.1.2.10, 2.3.1.61
   dihydrolipoamide + NAD → H+ + lipoamide + NADH  (system)
   Genes: (KQC44174.1 and KQC41939.1) or (KQC44174.1 and KQC43321.1) or (KQC44827.1 and KQC40606.1) or (KQC45714.1 and KQC44949.1 and KQC40606.1)
   Note: Included by getModelFromHomology

9. oxoglutarate dehydrogenase (lipoamide) (r_0832), EC 1.2.4.2, 1.8.1.4, 2.3.1.61
   2-oxoglutarate + H+ + lipoamide → CO2 + S(8)-succinyldihydrolipoamide  (system)
   Genes: (KQC44827.1 and KQC40606.1) or (KQC44174.1 and KQC43321.1)
   Note: Included by getModelFromHomology

10. oxoglutarate dehydrogenase (dihydrolipoamide S-succinyltransferase) (r_0831), EC 1.2.4.2, 1.8.1.4, 2.3.1.61
   CoA + S(8)-succinyldihydrolipoamide → dihydrolipoamide + succinyl-CoA  (system)
   Genes: (KQC44827.1 and KQC40606.1) or (KQC44174.1 and KQC43321.1)
   Note: Included by getModelFromHomology

11. glycine-cleavage complex (lipoylprotein) (r_0506), EC 1.4.4.2, 1.8.1.4, 2.1.2.10
   H+ + L-glycine + lipoylprotein → CO2 + S(8)-aminomethyldihydrolipoylprotein  (system)
   Genes: (KQC45714.1 and KQC44949.1 and KQC40606.1) or (KQC44174.1 and KQC41939.1)
   Note: Included by getModelFromHomology

12. glycine-cleavage complex (lipoylprotein) (r_0507), EC 1.4.4.2, 1.8.1.4, 2.1.2.10
   S(8)-aminomethyldihydrolipoylprotein + THF → 5,10-methylenetetrahydrofolate + ammonium + dihydrolipoylprotein  (system)
   Genes: (KQC45714.1 and KQC44949.1 and KQC40606.1) or (KQC44174.1 and KQC41939.1)
   Note: Included by getModelFromHomology

13. glycine-cleavage complex (lipoylprotein) (r_0508), EC 1.4.4.2, 1.8.1.4, 2.1.2.10
   dihydrolipoylprotein + NAD → H+ + lipoylprotein + NADH  (system)
   Genes: (KQC45714.1 and KQC44949.1 and KQC40606.1) or (KQC44174.1 and KQC41939.1)
   Note: Included by getModelFromHomology

14. pyruvate dehydrogenase (r_0961), EC 1.2.4.1, 1.8.1.4, 2.3.1.12
   CoA + NAD + pyruvate → acetyl-CoA + CO2 + NADH  (system)
   Genes: (KQC45619.1 and KQC44219.1 and KQC40606.1) or (KQC44174.1 and KQC43707.1 and KQC41416.1)
   Note: Included by getModelFromHomology

15. aspartate kinase (r_0215), EC 2.7.2.4
   ATP + L-aspartate → 4-phospho-L-aspartate + ADP  (system)
   Genes: KQC44364.1
   Note: Included by getModelFromHomology

16. aspartate-semialdehyde dehydrogenase (r_0219), EC 1.2.1.11
   4-phospho-L-aspartate + H+ + NADPH → L-aspartate 4-semialdehyde + NADP(+) + phosphate  (system)
   Genes: KQC44820.1
   Note: Included by getModelFromHomology

17. homoserine dehydrogenase (NADH) (r_0546), EC 1.1.1.3
   H+ + L-aspartate 4-semialdehyde + NADH → L-homoserine + NAD  (system)
   Genes: KQC42848.1
   Note: Included by getModelFromHomology

18. homoserine kinase (r_0548), EC 2.7.1.39
   ATP + L-homoserine → ADP + H+ + O-phospho-L-homoserine  (system)
   Genes: KQC43548.1
   Note: Included by getModelFromHomology

19. threonine synthase (r_1041), EC 4.2.3.1
   H2O + O-phospho-L-homoserine → L-threonine + phosphate  (system)
   Genes: KQC45228.1
   Note: Included by getModelFromHomology

20. L-threonine deaminase (r_0692), EC 4.3.1.17, 4.3.1.19
   L-threonine → 2-oxobutanoate + ammonium  (system)
   Genes: KQC42822.1 or KQC43360.1 or KQC44400.1 or KQC45318.1
   Note: Included by getModelFromHomology

21. threonine aldolase (r_1040), EC 4.1.2.48
   L-threonine → acetaldehyde + L-glycine  (system)
   Genes: KQC44272.1
   Note: Included by getModelFromHomology

22. homoserine dehydrogenase (NADP) (r_0547), EC 1.1.1.3
   H+ + L-aspartate 4-semialdehyde + NADPH → L-homoserine + NADP(+)  (system)
   Genes: KQC42848.1
   Note: Included by getModelFromHomology

23. L-allo-threonine dehydrogenase (r_0676), EC 1.1.1.381
   L-allothreonine + NADP(+) ⇌ H+ + L-2-amino-3-oxobutanoate + NADPH  (system)
   Genes: KQC41976.1
   Note: Included by getModelFromHomology

24. L-serine dehydrogenase (r_0690), EC 1.1.1.381
   L-serine + NADP(+) → H+ + L-alpha-formylglycine + NADPH  (system)
   Genes: KQC41976.1
   Note: Included by getModelFromHomology

25. diphosphoglyceromutase (r_0356), EC 5.4.2.11
   1,3-bisphospho-D-glycerate ⇌ 2,3-bisphospho-D-glyceric acid + H+  (system)
   Genes: KQC41188.1 or KQC42765.1 or KQC44984.1
   Note: Included by getModelFromHomology

26. L-allo-threonine aldolase (r_0675), EC 4.1.2.48
   L-allothreonine → acetaldehyde + L-glycine  (system)
   Genes: KQC44272.1
   Note: Included by getModelFromHomology

27. phosphoglycerate dehydrogenase (r_0891), EC 1.1.1.399, 1.1.1.95
   3-phosphonato-D-glycerate(3-) + NAD → 3-phospho-hydroxypyruvate + H+ + NADH  (system)
   Genes: KQC43280.1 or KQC44396.1
   Note: Included by getModelFromHomology

28. phosphoserine transaminase (r_0918), EC 2.6.1.52
   3-phospho-hydroxypyruvate + L-glutamate → 2-oxoglutarate + 3-phospho-serine  (system)
   Genes: KQC40978.1
   Note: Included by getModelFromHomology

29. phosphoserine phosphatase (L-serine) (r_0917), EC 3.1.3.3
   3-phospho-serine + H2O → L-serine + phosphate  (system)
   Genes: KQC43693.1
   Note: Included by getModelFromHomology

30. cystathionine beta-synthase (r_0309), EC 4.2.1.22
   L-homocysteine + L-serine → H2O + L-cystathionine  (system)
   Genes: KQC43740.1 or KQC43868.1
   Note: Included by getModelFromHomology

31. cystathionine g-lyase (r_0310), EC 4.4.1.1
   H2O + L-cystathionine → 2-oxobutanoate + ammonium + L-cysteine  (system)
   Genes: KQC45748.1
   Note: Included by getModelFromHomology

32. O-succinylhomoserine lyase (L-cysteine) (r_0815), EC 4.4.1.1
   L-cysteine + O-succinyl-L-homoserine ⇌ H+ + L-cystathionine + succinate  (system)
   Genes: KQC41692.1 or KQC42079.1 or KQC42858.1 or KQC45748.1
   Note: Included by getModelFromHomology

33. L-serine deaminase (r_0689), EC 4.3.1.17, 4.3.1.19
   L-serine → ammonium + pyruvate  (system)
   Genes: KQC43360.1 or KQC45318.1
   Note: Included by getModelFromHomology

34. tryptophan synthase (indoleglycerol phosphate) (r_1055), EC 4.2.1.20
   1-C-(indol-3-yl)glycerol 3-phosphate + L-serine → glyceraldehyde 3-phosphate + H2O + L-tryptophan  (system)
   Genes: KQC43903.1
   Note: Included by getModelFromHomology

35. PS synthase (1-16:0, 2-16:1), ER membrane (r_2446), EC 2.7.8.8
   L-serine + CDP-diacylglycerol (1-16:0, 2-16:1) → CMP + H+ + phosphatidyl-L-serine (1-16:0, 2-16:1)  (system)
   Genes: KQC44337.1
   Note: Included by getModelFromHomology

36. PS synthase (1-16:1, 2-16:1), ER membrane (r_2447), EC 2.7.8.8
   L-serine + CDP-diacylglycerol (1-16:1, 2-16:1) → CMP + H+ + phosphatidyl-L-serine (1-16:1, 2-16:1)  (system)
   Genes: KQC44337.1
   Note: Included by getModelFromHomology

37. PS synthase (1-18:0, 2-16:1), ER membrane (r_2448), EC 2.7.8.8
   L-serine + CDP-diacylglycerol (1-18:0, 2-16:1) → CMP + H+ + phosphatidyl-L-serine (1-18:0, 2-16:1)  (system)
   Genes: KQC44337.1
   Note: Included by getModelFromHomology

38. PS synthase (1-18:1, 2-16:1), ER membrane (r_2449), EC 2.7.8.8
   L-serine + CDP-diacylglycerol (1-18:1, 2-16:1) → CMP + H+ + phosphatidyl-L-serine (1-18:1, 2-16:1)  (system)
   Genes: KQC44337.1
   Note: Included by getModelFromHomology

39. PS synthase (1-16:0, 2-18:1), ER membrane (r_2450), EC 2.7.8.8
   L-serine + CDP-diacylglycerol (1-16:0, 2-18:1) → CMP + H+ + phosphatidyl-L-serine (1-16:0, 2-18:1)  (system)
   Genes: KQC44337.1
   Note: Included by getModelFromHomology

40. PS synthase (1-16:1, 2-18:1), ER membrane (r_2451), EC 2.7.8.8
   L-serine + CDP-diacylglycerol (1-16:1, 2-18:1) → CMP + H+ + phosphatidyl-L-serine (1-16:1, 2-18:1)  (system)
   Genes: KQC44337.1
   Note: Included by getModelFromHomology

41. PS synthase (1-18:0, 2-18:1), ER membrane (r_2452), EC 2.7.8.8
   L-serine + CDP-diacylglycerol (1-18:0, 2-18:1) → CMP + H+ + phosphatidyl-L-serine (1-18:0, 2-18:1)  (system)
   Genes: KQC44337.1
   Note: Included by getModelFromHomology

42. PS synthase (1-18:1, 2-18:1), ER membrane (r_2453), EC 2.7.8.8
   L-serine + CDP-diacylglycerol (1-18:1, 2-18:1) → CMP + H+ + phosphatidyl-L-serine (1-18:1, 2-18:1)  (system)
   Genes: KQC44337.1
   Note: Included by getModelFromHomology

43. phosphoglycerate mutase (r_0893), EC 5.4.2.11
   3-phosphonato-D-glycerate(3-) ⇌ 2-phospho-D-glyceric acid  (system)
   Genes: KQC41188.1 or KQC42765.1 or KQC44984.1
   Note: Included by getModelFromHomology

44. tetrahydrofolate aminomethyltransferase (r_1030), EC 1.4.4.2, 1.8.1.4, 2.1.2.10
   5,10-methenyl-THF + H2O → 5-formyltetrahydrofolic acid + H+  (system)
   Genes: (KQC45714.1 and KQC44949.1 and KQC40606.1) or (KQC44174.1 and KQC41939.1)
   Note: Included by getModelFromHomology

45. sedoheptulose bisphosphatase (r_2126), EC 3.1.3.37
   sedoheptulose 1,7-bisphosphate → phosphate + sedoheptulose 7-phosphate  (system)
   Genes: KQC42591.1
   Note: Included by getModelFromHomology